Cardiolipin Biosynthesis CL(a-13:0/i-16:0/i-24:0/a-25:0) (SMP0046855, PW047761)

Organism: Homo sapiens
Category: Disease

Description:
Cardiolipin (CL) is an important component of the inner mitochondrial membrane where it constitutes about 20% of the total lipid composition. It is essential for the optimal function of numerous enzymes that are involved in mitochondrial energy metabolism. (Wikipedia) Cardiolipin biosynthesis occurs mainly in the mitochondria, but there also exists an alternative synthesis route for CDP-diacylglycerol that takes place in the endoplasmic reticulum. This second route may supplement this pathway. All membrane-localized enzymes are coloured dark green in the image. First, dihydroxyacetone phosphate (or glycerone phosphate) from glycolysis is used by the cytosolic enzyme glycerol-3-phosphate dehydrogenase [NAD(+)] to synthesize sn-glycerol 3-phosphate. Second, the mitochondrial outer membrane enzyme glycerol-3-phosphate acyltransferase esterifies an acyl-group to the sn-1 position of sn-glycerol 3-phosphate to form 1-acyl-sn-glycerol 3-phosphate (lysophosphatidic acid or LPA). Third, the enzyme 1-acyl-sn-glycerol-3-phosphate acyltransferase converts LPA into phosphatidic acid (PA or 1,2-diacyl-sn-glycerol 3-phosphate) by esterifying an acyl-group to the sn-2 position of the glycerol backbone. PA is then transferred to the inner mitochondrial membrane to continue cardiolipin synthesis. Fourth, magnesium-dependent phosphatidate cytidylyltransferase catalyzes the conversion of PA into CDP-diacylglycerol. Fifth, CDP-diacylglycerol--glycerol-3-phosphate 3-phosphatidyltransferase synthesizes phosphatidylglycerophosphate (PGP). Sixth, phosphatidylglycerophosphatase and protein-tyrosine phosphatase dephosphorylates PGP to form phosphatidylglycerol (PG). Last, cardiolipin synthase catalyzes the synthesis of cardiolipin by transferring a phosphatidyl group from a second CDP-diacylglycerol to PG. It requires a divalent metal cation cofactor. Newly synthesized cardiolipins undergo remodeling, a process carried out by the enzyme tafazzin. A mutated tafazzin gene disrupts this post-synthetic remodeling and causes Barth syndrome (BTHS), an X-linked human disease (PMID: 16973164). BTHS patients seem to lack acyl specificity and consequently, many potential cardiolipin species can exist (PMID: 16226238).

Proteins:
Phosphatidate cytidylyltransferase 2 (CDS2, O95674); Cardiolipin synthase (CRLS1, Q9UJA2); CDP-diacylglycerol--glycerol-3-phosphate 3-phosphatidyltransferase, mitochondrial (PGS1, Q32NB8); Glycerol-3-phosphate acyltransferase 1, mitochondrial (GPAM, Q9HCL2); Glycerol-3-phosphate dehydrogenase [NAD(+)], cytoplasmic (GPD1, P21695); Phosphatidylglycerophosphatase and protein-tyrosine phosphatase 1 (PTPMT1, Q8WUK0); 1-acyl-sn-glycerol-3-phosphate acyltransferase epsilon (AGPAT5, Q9NUQ2)

Metabolites:
Anteisotridecanoyl-CoA; CDP-DG(a-13:0/i-16:0); CDP-DG(i-24:0/a-25:0); CL(a-13:0/i-16:0/i-24:0/a-25:0); Coenzyme A; Cytidine monophosphate; Cytidine triphosphate; Dihydroxyacetone phosphate; Glycerol 3-phosphate; Hydrogen Ion; Isohexadecanoyl-CoA; LPA(a-13:0/0:0); NAD; NADH; PA(a-13:0/i-16:0); PG(a-13:0/i-16:0); PGP(a-13:0/i-16:0); Phosphate; Pyrophosphate; Water

Reactions:
1. NADH + Dihydroxyacetone phosphate + Hydrogen Ion => NAD + Glycerol 3-phosphate; enzyme: Glycerol-3-phosphate dehydrogenase [NAD(+)], cytoplasmic (GPD1)
2. Anteisotridecanoyl-CoA + Glycerol 3-phosphate => Coenzyme A + LPA(a-13:0/0:0); enzyme: Glycerol-3-phosphate acyltransferase 1, mitochondrial (GPAM)
3. Isohexadecanoyl-CoA + LPA(a-13:0/0:0) => Coenzyme A + PA(a-13:0/i-16:0); enzyme: 1-acyl-sn-glycerol-3-phosphate acyltransferase epsilon (AGPAT5)
4. Cytidine triphosphate + PA(a-13:0/i-16:0) => CDP-DG(a-13:0/i-16:0) + Pyrophosphate; enzyme: Phosphatidate cytidylyltransferase 2 (CDS2); EC 2.7.7.41
5. CDP-DG(a-13:0/i-16:0) + Glycerol 3-phosphate => Cytidine monophosphate + PGP(a-13:0/i-16:0); enzyme: CDP-diacylglycerol--glycerol-3-phosphate 3-phosphatidyltransferase, mitochondrial (PGS1); EC 2.7.8.5
6. Water + PGP(a-13:0/i-16:0) => Phosphate + PG(a-13:0/i-16:0); enzyme: Phosphatidylglycerophosphatase and protein-tyrosine phosphatase 1 (PTPMT1)
7. CDP-DG(i-24:0/a-25:0) + PG(a-13:0/i-16:0) => Cytidine monophosphate + CL(a-13:0/i-16:0/i-24:0/a-25:0); enzyme: Cardiolipin synthase (CRLS1)

Linked pathways:
Glycolysis via Dihydroxyacetone phosphate

References:
PMID 16678169, PMID 21173190, PMID 22409430, PMID 18238778, PMID 16460752, PMID 24549054, PMID 7772607, PMID 14702039, PMID 17974005